Phosphatidylcholine Biosynthesis PC(16:1(9Z)/18:3(6Z,9Z,12Z)) (SMP0070097, PW071113)

Organism: Mus musculus
Category: Metabolic
Propagated by homology from PW015212

Description
Phosphatidylcholines (PC) are a class of phospholipids that incorporate a phosphocholine headgroup into a diacylglycerol backbone. They are the most abundant phospholipid in eukaryotic cell membranes and has both structural and signalling roles. In eukaryotes, there exist two phosphatidylcholine biosynthesis pathways: the Kennedy pathway and the methylation pathway. The Kennedy pathway begins with the direct phosphorylation of free choline into phosphocholine followed by conversion into CDP-choline and subsequently phosphatidylcholine. It is the major synthesis route in animals. The methylation pathway involves the 3 successive methylations of phosphatidylethanolamine to form phosphatidylcholine. The first reaction of the Kennedy pathway involves the cytosol-localized enzyme choline/ethanolamine kinase catalyzing the conversion of choline into phosphocholine. Second, choline-phosphate cytidylyltransferase, localized to the endoplasmic reticulum membrane, catalyzes the conversion of phosphocholine to CDP-choline. Last, choline/ethanolaminephosphotransferase catalyzes phosphatidylcholine biosynthesis from CDP-choline. It requires either magnesium or manganese ions as cofactors. A parallel Kennedy pathway forms phosphatidylethanolamine from ethanolamine - the only difference being a different enzyme, ethanolamine-phosphate cytidylyltransferase, catalyzing the second step. Phosphatidylethanolamine is also synthesized from phosphatidylserine in the mitochondrial membrane by phosphatidylserine decarboxylase. Phosphatidylethanolamine funnels into the methylation pathway in which phosphatidylethanolamine N-methyltransferase (PEMT) then catalyzes three sequential N-methylation steps to convert phosphatidylethanolamine to phosphatidylcholine. PEMT uses S-adenosyl-L-methionine as a methyl donor.

Proteins
Choline-phosphate cytidylyltransferase A (Pcyt1a, P49586); Ethanolamine-phosphate cytidylyltransferase (Pcyt2, Q922E4); Choline kinase alpha (Chka, O54804); Choline/ethanolaminephosphotransferase 1 (Cept1, Q8BGS7); Phosphatidylethanolamine N-methyltransferase (Pemt, Q61907); Phosphatidylserine decarboxylase proenzyme, mitochondrial (Pisd, Q8BSF4)

Metabolites
Adenosine diphosphate; Adenosine triphosphate; CDP-Choline; CDP-Ethanolamine; Carbon dioxide; Choline; Cytidine monophosphate; Cytidine triphosphate; DG(16:1(9Z)/18:3(6Z,9Z,12Z)/0:0); Ethanolamine; Hydrogen Ion; O-Phosphoethanolamine; PC(16:1(9Z)/18:3(6Z,9Z,12Z)); PE(16:1(9Z)/18:3(6Z,9Z,12Z)); PE-NMe(16:1(9Z)/18:3(6Z,9Z,12Z)); PE-NMe2(16:1(9Z)/18:3(6Z,9Z,12Z)); PS(16:1(9Z)/18:3(6Z,9Z,12Z)); Phosphorylcholine; Pyrophosphate; S-Adenosylhomocysteine; S-Adenosylmethionine

Reactions and transport
1. PS(16:1(9Z)/18:3(6Z,9Z,12Z)) => Carbon dioxide + PE(16:1(9Z)/18:3(6Z,9Z,12Z)); catalysed by Phosphatidylserine decarboxylase proenzyme, mitochondrial (Pisd)
2. Transport: PE(16:1(9Z)/18:3(6Z,9Z,12Z)) [Mitochondrial Inner Membrane] => PE(16:1(9Z)/18:3(6Z,9Z,12Z)) [Mitochondrial membrane]
3. Transport: PE(16:1(9Z)/18:3(6Z,9Z,12Z)) [Endoplasmic Reticulum Membrane] => PE(16:1(9Z)/18:3(6Z,9Z,12Z)) [Mitochondrial membrane]
4. PE(16:1(9Z)/18:3(6Z,9Z,12Z)) + S-Adenosylmethionine => S-Adenosylhomocysteine + PE-NMe(16:1(9Z)/18:3(6Z,9Z,12Z)); catalysed by Phosphatidylethanolamine N-methyltransferase (Pemt)
5. PE-NMe(16:1(9Z)/18:3(6Z,9Z,12Z)) + S-Adenosylmethionine => S-Adenosylhomocysteine + PE-NMe2(16:1(9Z)/18:3(6Z,9Z,12Z)); catalysed by Phosphatidylethanolamine N-methyltransferase (Pemt); EC 2.1.1.71
6. PE-NMe2(16:1(9Z)/18:3(6Z,9Z,12Z)) + S-Adenosylmethionine => S-Adenosylhomocysteine + PC(16:1(9Z)/18:3(6Z,9Z,12Z)); catalysed by Phosphatidylethanolamine N-methyltransferase (Pemt); EC 2.1.1.71
7. Transport: PC(16:1(9Z)/18:3(6Z,9Z,12Z)) [Endoplasmic Reticulum Membrane] => PC(16:1(9Z)/18:3(6Z,9Z,12Z)) [Mitochondrial membrane]
8. Ethanolamine + Adenosine triphosphate => Adenosine diphosphate + Hydrogen Ion + O-Phosphoethanolamine; catalysed by Choline kinase alpha (Chka); EC 2.7.1.82
9. Cytidine triphosphate + O-Phosphoethanolamine => CDP-Ethanolamine + Pyrophosphate; catalysed by Ethanolamine-phosphate cytidylyltransferase (Pcyt2); EC 2.7.7.14
10. CDP-Ethanolamine + DG(16:1(9Z)/18:3(6Z,9Z,12Z)/0:0) => Cytidine monophosphate + PE(16:1(9Z)/18:3(6Z,9Z,12Z)); catalysed by Choline/ethanolaminephosphotransferase 1 (Cept1)
11. Choline + Adenosine triphosphate => Adenosine diphosphate + Phosphorylcholine; catalysed by Choline kinase alpha (Chka)
12. Cytidine triphosphate + Phosphorylcholine => CDP-Choline + Pyrophosphate; catalysed by Choline-phosphate cytidylyltransferase A (Pcyt1a); EC 2.7.7.15
13. CDP-Choline + DG(16:1(9Z)/18:3(6Z,9Z,12Z)/0:0) => Cytidine monophosphate + Hydrogen Ion + PC(16:1(9Z)/18:3(6Z,9Z,12Z)); catalysed by Choline/ethanolaminephosphotransferase 1 (Cept1)